Nucleotide metabolism - Gemella sanguinis
KEGG pathway gsa01232
Organism: Gemella sanguinis (Prokaryotes > Bacteria > Bacilli > Gemella)
Genes are placed on KEGG's reference pathway by orthology. The organism may not use every step.
Only part of this genome's gene assignments is listed here.
Class: Pathway map

Deoxyribonucleotide biosynthesis, ADP/GDP/CDP/UDP => dATP/dGTP/dCTP/dUTP (module M00053, partly present):
1) ADP => dADP. dADP + Thioredoxin disulfide + H2O <=> Thioredoxin + ADP (R02017, EC 1.17.4.1). Catalysed by ribonucleoside-diphosphate reductase alpha chain: nrdE (FOC50_06285); ribonucleoside-diphosphate reductase beta chain: nrdF (FOC50_06290).
2) dADP <=> dATP. Reaction R01137.
3) New starting compound: GDP => dGDP. dGDP + Thioredoxin disulfide + H2O <=> GDP + Thioredoxin (R02019, EC 1.17.4.1). Catalysed by ribonucleoside-diphosphate reductase alpha chain: nrdE; ribonucleoside-diphosphate reductase beta chain: nrdF.
4) dGDP <=> dGTP. Reaction R01857.
5) New starting compound: CDP => dCDP. dCDP + Thioredoxin disulfide + H2O <=> Thioredoxin + CDP (R02024, EC 1.17.4.1). Catalysed by ribonucleoside-diphosphate reductase alpha chain: nrdE; ribonucleoside-diphosphate reductase beta chain: nrdF.
6) dCDP <=> dCTP. Reaction R02326.
7) New starting compound: UDP <=> dUDP. dUDP + Thioredoxin disulfide + H2O <=> Thioredoxin + UDP (R02018, EC 1.17.4.1). Catalysed by ribonucleoside-diphosphate reductase alpha chain: nrdE; ribonucleoside-diphosphate reductase beta chain: nrdF.
8) dUDP <=> dUTP. Reaction R02331.

Guanine ribonucleotide biosynthesis, IMP => GDP,GTP (module M00050, partly present):
1) IMP => Xanthosine 5'-phosphate. IMP + NAD+ + H2O <=> Xanthosine 5'-phosphate + NADH + H+ (R01130, EC 1.1.1.205). Catalysed by IMP dehydrogenase: guaB (FOC50_02795).
2) Xanthosine 5'-phosphate => GMP. ATP + Xanthosine 5'-phosphate + Ammonia <=> AMP + Diphosphate + GMP (R01230, EC 6.3.5.2). Catalysed by GMP synthase (glutamine-hydrolysing): guaA (FOC50_03165). Alternatively: ATP + Xanthosine 5'-phosphate + L-Glutamine + H2O <=> AMP + Diphosphate + GMP + L-Glutamate (R01231, EC 6.3.5.2). Catalysed by GMP synthase (glutamine-hydrolysing): guaA.
3) GMP <=> GDP. Reaction R00332.
4) GDP <=> GTP. Reaction R00330.

Further reactions:
Adenosine => Inosine. Adenosine + H2O <=> Inosine + Ammonia (R01560, EC 3.5.4.4). Catalysed by purine-nucleoside/S-methyl-5'-thioadenosine phosphorylase / adenosine deaminase: pgeF (FOC50_03490).
Inosine <=> Hypoxanthine. Inosine + Orthophosphate <=> Hypoxanthine + alpha-D-Ribose 1-phosphate (R01863, EC 2.4.2.1). Catalysed by purine-nucleoside phosphorylase: deoD (FOC50_02025); purine-nucleoside/S-methyl-5'-thioadenosine phosphorylase / adenosine deaminase: pgeF.
N6-(1,2-Dicarboxyethyl)-AMP => AMP. N6-(1,2-Dicarboxyethyl)-AMP <=> Fumarate + AMP (R01083, EC 4.3.2.2). Catalysed by adenylosuccinate lyase: purB (FOC50_00060).
Guanosine <=> Guanine. Guanosine + Orthophosphate <=> Guanine + alpha-D-Ribose 1-phosphate (R02147, EC 2.4.2.1). Catalysed by purine-nucleoside phosphorylase: deoD; purine-nucleoside/S-methyl-5'-thioadenosine phosphorylase / adenosine deaminase: pgeF.
Hypoxanthine => IMP. IMP + Diphosphate <=> Hypoxanthine + 5-Phospho-alpha-D-ribose 1-diphosphate (R01132, EC 2.4.2.8). Catalysed by hypoxanthine phosphoribosyltransferase: hpt (FOC50_03765).
Deoxyguanosine <=> Guanine. Deoxyguanosine + Orthophosphate <=> Guanine + 2-Deoxy-D-ribose 1-phosphate (R01969, EC 2.4.2.1). Catalysed by purine-nucleoside phosphorylase: deoD.
Guanine => GMP. GMP + Diphosphate <=> Guanine + 5-Phospho-alpha-D-ribose 1-diphosphate (R01229, EC 2.4.2.8). Catalysed by hypoxanthine phosphoribosyltransferase: hpt.
Uracil => UMP. UMP + Diphosphate <=> Uracil + 5-Phospho-alpha-D-ribose 1-diphosphate (R00966, EC 2.4.2.9). Catalysed by pyrimidine operon attenuation protein / uracil phosphoribosyltransferase: pyrR (FOC50_01735).
dCMP => dUMP. dCMP + H2O <=> dUMP + Ammonia (R01663, EC 3.5.4.12). Catalysed by dCMP deaminase: FOC50_07710.
Deoxyuridine => dUMP. ATP + Deoxyuridine <=> ADP + dUMP (R02099, EC 2.7.1.21). Catalysed by thymidine kinase: FOC50_08470.
Thymidine => dTMP. ATP + Thymidine <=> ADP + dTMP (R01567, EC 2.7.1.21). Catalysed by thymidine kinase: FOC50_08470.
Adenosine <=> Adenine. Adenosine + Orthophosphate <=> Adenine + alpha-D-Ribose 1-phosphate (R01561, EC 2.4.2.1). Catalysed by purine-nucleoside phosphorylase: deoD; purine-nucleoside/S-methyl-5'-thioadenosine phosphorylase / adenosine deaminase: pgeF.
Xanthine => Xanthosine 5'-phosphate. Xanthosine 5'-phosphate + Diphosphate <=> Xanthine + 5-Phospho-alpha-D-ribose 1-diphosphate (R02142, EC 2.4.2.8). Catalysed by hypoxanthine phosphoribosyltransferase: hpt.
Xanthosine <=> Xanthine. Xanthosine + Orthophosphate <=> Xanthine + alpha-D-Ribose 1-phosphate (R02297, EC 2.4.2.1). Catalysed by purine-nucleoside phosphorylase: deoD.
ATP => dATP. ATP + Formate <=> dATP + CO2 + H2O (R11634, EC 1.1.98.6). Catalysed by ribonucleoside-triphosphate reductase (formate): nrdD (FOC50_03340).
GTP => dGTP. GTP + Formate <=> dGTP + CO2 + H2O (R11633, EC 1.1.98.6). Catalysed by ribonucleoside-triphosphate reductase (formate): nrdD.
UTP => dUTP. UTP + Formate <=> dUTP + CO2 + H2O (R11635, EC 1.1.98.6). Catalysed by ribonucleoside-triphosphate reductase (formate): nrdD.
CTP => dCTP. CTP + Formate <=> dCTP + CO2 + H2O (R11636, EC 1.1.98.6). Catalysed by ribonucleoside-triphosphate reductase (formate): nrdD.
Deoxyinosine <=> Hypoxanthine. Deoxyinosine + Orthophosphate <=> Hypoxanthine + 2-Deoxy-D-ribose 1-phosphate (R02748, EC 2.4.2.1). Catalysed by purine-nucleoside phosphorylase: deoD.
Deoxyadenosine <=> Adenine. Deoxyadenosine + Orthophosphate <=> Adenine + 2-Deoxy-D-ribose 1-phosphate (R02557, EC 2.4.2.1). Catalysed by purine-nucleoside phosphorylase: deoD.
